Alanine and Aspartate Metabolism in Komagataella phaffii GS115
Subsystem of Model Exported from COBRA Toolbox (pkocabas80/iPichia2), a genome-scale metabolic model of Komagataella phaffii GS115. It holds 12 reactions and 9 genes.

1. L-alanine transaminase, mitochondrial (ALATA_Lm), EC 2.6.1.2
   2-oxoglutarate + l-alanine ⇌ pyruvate + l-glutamate  (mitochondrion)
   Genes: PAS_chr3_0482

2. aspartate transaminase (ASPTAm), EC 2.6.1.1
   2-oxoglutarate + l-aspartate ⇌ l-glutamate + oxaloacetate  (mitochondrion)
   Genes: PAS_chr1-1_0200

3. L-aspartate oxidase (ASPO1), EC 1.4.3.16, 1.4.3.2
   H2O + oxygen + l-aspartate → ammonium + Hydrogen peroxide + oxaloacetate  (cytosol)
   Genes: PAS_chr3_0406

4. aspartate transaminase (ASPTA), EC 2.6.1.1
   2-oxoglutarate + l-aspartate ⇌ l-glutamate + oxaloacetate  (cytosol)
   Genes: PAS_chr4_0974

5. L-alanine transaminase (ALATA_L), EC 2.6.1.2
   2-oxoglutarate + l-alanine ⇌ l-glutamate + pyruvate  (cytosol)
   Genes: PAS_chr3_0482

6. D-Alanine Oxidase (DALAOX), EC 1.4.3.19, 1.4.3.3
   oxygen + H2O + d-alanine → Hydrogen peroxide + ammonium + pyruvate  (peroxisome)
   Genes: PAS_chr3_0406

7. Docosanoyl-CoA[x]:oxygen 2-oxidoreductase (ACOAO24p)
   oxygen + tetracosanoyl-coa → Hydrogen peroxide + trans-tetracosa-2-enoyl-coa  (peroxisome)
   Genes: PAS_chr1-4_0538

8. asparagine synthase (glutamine-hydrolysing) (ASNS1), EC 6.3.5.4
   H2O + l-glutamine + ATP + l-aspartate → diphosphate + h+ + l-glutamate + AMP + l-asparagine  (cytosol)
   Genes: PAS_chr3_0675

9. aspartate kinase, irreversible (ASPKi)
   ATP + l-aspartate → ADP + 4-phospho-l-aspartate  (cytosol)
   Genes: PAS_chr4_0150

10. aspartate-semialdehyde dehydrogenase, irreversible (ASADi)
   h+ + NADPH + 4-phospho-l-aspartate → phosphate + NADP+ + l-aspartate 4-semialdehyde  (cytosol)
   Genes: PAS_chr3_0471

11. aspartate transaminase, peroxisomal (ASPTAp), EC 2.6.1.1
   2-oxoglutarate + l-aspartate ⇌ oxaloacetate + l-glutamate  (peroxisome)
   Genes: PAS_chr4_0974

12. homocysteine S-methyltransferase (HCYSMT), EC 2.1.1, 2.1.1.10
   s-adenosyl-l-methionine + l-homocysteine → h+ + l-methionine + s-adenosyl-l-homocysteine  (cytosol)
   Genes: PAS_chr4_0664